Lysine biosynthesis in Chlamydia trachomatis serovar G (strain G/9768)
Subsystem of Path2Models BMID000000142818, a genome-scale metabolic model of Chlamydia trachomatis serovar G (strain G/9768). It holds 12 reactions and 16 genes.
The model assigns no subsystems; reactions are grouped by the KEGG pathway of their KEGG reaction, so a group may be only a fragment of its pathway. Arrows are two-way because the pipeline did not curate directions.

reaction | equation | compartment | EC | gene rule | PMID
ATP:L-aspartate 4-phosphotransferase | ATP + L-aspartate(1-) <=> 4-phosphonato-L-aspartic acid(2-) + ADP | intracellular | 2.7.2.4 | G9768_01875 or MetaCyc_GJU4_383_MONOMER or MetaCyc_GJU4_713_MONOMER | -
L-Aspartate-4-semialdehyde:NADP+ oxidoreductase (phosphorylating) | H(+) + 4-phosphonato-L-aspartic acid(2-) + NADPH <=> L-aspartate 4-semialdehyde + NADP(+) + phosphate | intracellular | 1.2.1.11 | G9768_01880 or MetaCyc_GJU4_384_MONOMER | -
L-aspartate-4-semialdehyde hydro-lyase [adding pyruvate and cyclizing; (2S,4S)-4-hydroxy-2,3,4,5-tetrahydrodipicolinate-forming] | pyruvate + L-aspartate 4-semialdehyde <=> H(+) + H2O + (4S)-4-hydroxy-2,3,4,5-tetrahydro-(2S)-dipicolinate | intracellular | 4.3.3.-, 4.3.3.7 | G9768_01870 or MetaCyc_GJU4_382_MONOMER | -
L-homoserine:NADP+ oxidoreductase | H(+) + L-aspartate 4-semialdehyde + NADPH <=> L-homoserine zwitterion + NADP(+) | intracellular | 1.1.1.3 | MetaCyc_GJU4_383_MONOMER | -
2,3,4,5-Tetrahydrodipicolinate:NADP+ oxidoreductase | H(+) + NADPH + (S)-2,3-dihydrodipicolinate <=> (S)-2,3,4,5-tetrahydrodipicolinate(2-) + NADP(+) | intracellular | 1.3.1.26 | G9768_01885 | -
LL-2,6-diaminoheptanedioate:2-oxoglutarate aminotransferase | H(+) + H2O + (S)-2,3,4,5-tetrahydrodipicolinate(2-) + L-glutamate <=> 2-oxoglutarate + (2S,6S)-2,6-diaminopimelic acid dizwitterion | intracellular | 2.6.1.83 | G9768_02015 or MetaCyc_GJU4_412_MONOMER | -
LL-2,6-Diaminoheptanedioate 2-epimerase | (2S,6S)-2,6-diaminopimelic acid dizwitterion <=> meso-2,6-diaminopimelic acid dizwitterion | intracellular | 5.1.1.7 | G9768_02225 or MetaCyc_GJU4_456_MONOMER | -
UDP-N-acetylmuramoyl-L-alanyl-D-glutamate:(L)-meso-2,6-diaminoheptanedioate gamma-ligase (ADP-forming) | H(+) + UDP-N-acetylmuramoyl-L-alanyl-D-gamma-glutamyl-meso-2,6-diaminoheptanedioate(4-) + ADP + phosphate <=> ATP + meso-2,6-diaminopimelic acid dizwitterion + UDP-N-acetylmuramoyl-L-alanyl-D-glutamate(4-) | intracellular | 6.3.2.13 | G9768_01380 or MetaCyc_GJU4_283_MONOMER | -
meso-2,6-diaminoheptanedioate carboxy-lyase (L-lysine-forming) | H(+) + meso-2,6-diaminopimelic acid dizwitterion <=> CO(2) + L-lysinium(1+) | intracellular | 4.1.1.20 | - | -
2,3,4,5-Tetrahydrodipicolinate:NAD+ oxidoreductase | H(+) + NADH(2-) + (S)-2,3-dihydrodipicolinate <=> (S)-2,3,4,5-tetrahydrodipicolinate(2-) + NAD(+) | intracellular | 1.3.1.26 | G9768_01885 | -
R04336 | H(+) + H2O + (S)-2,3,4,5-tetrahydrodipicolinate(2-) <=> (S)-2-amino-6-oxopimelate | intracellular | 3.5.99.- | - | -
UDP-N-acetylmuramoyl-L-alanyl-D-glutamyl-meso-2,6-diaminoheptanedioate:D-alanyl-D-alanine ligase(ADP-forming) | H(+) + UDP-N-acetylmuramoyl-L-alanyl-D-glutamyl-6-carboxy-L-lysyl-D-alanyl-D-alanine + ADP + phosphate <=> UDP-N-acetylmuramoyl-L-alanyl-D-gamma-glutamyl-meso-2,6-diaminoheptanedioate(4-) + ATP + D-alanyl-D-alanine | intracellular | 6.3.2.10, 6.3.2.15 | G9768_04010 or MetaCyc_GJU4_805_MONOMER | -